KBase model GCF_000739085.1: Exchange and demand reactions
Organism: Amycolatopsis methanolica 239
113 reactions.

Boundary reactions, extracellular space, leaves the system: Gly-Gln; Amylotriose; BET; Gly-Cys; Cytosine; D-Mannitol; L-methionine R-oxide; Sulfoacetate; hexanesulfonate; Gly-Met; Taurine; Spermidine; Maltohexaose; L-Cysteate; gly-asp-L; Vitamin B12; N-Acetyl-D-glucosamine; Fumarate; D-Glucarate; Gly-Phe; Ornithine; Thyminose; Glycerol-3-phosphate; Isethionate; Thiamin; D-Methionine; Sorbitol; Hg2+; Sucrose; Maltose; Nitrite; MOPS; Ala-His; Uracil; Ursin; Cys-Gly; L-Malate; L-Glutamine; Ala-Gln; L-Valine; Cd2+; Cbl; L-alanylglycine; Ala-Leu; BIOT; L-Methionine S-oxide; GLUM; Pb; L-Methionine; PAN; Allantoin; Arsenate; CO2; Succinate; Vitamin B12r; L-Arginine; Gly-Tyr; ala-L-asp-L; Gly-Leu; methanesulfonate; ala-L-glu-L; L-Lysine; Nitrate; gly-glu-L; met-L-ala-L; D-Mucic acid; Xylose; D-Galactonate; L-Leucine; 4-Hydroxy-benzylalcohol; D-Ribose; Arsenite; gly-pro-L; Glycerol; PPi; Putrescine; TRHL; L-Inositol; L-Proline; ethanesulfonate; Salicin; L-Isoleucine; Dulcose; D-Mannose; L-Lactate; 2-Oxoglutarate; HYXN; butanesulfonate; Choline; ala-L-Thr-L; gly-asn-L; D-Fructose.
Boundary reactions, extracellular space, both ways: Ni2+; Ca2+; O2; H+; Sulfate; Mn2+; Cl-; fe3; K+; Co2+; Phosphate; Cu2+; Zn2+; Mg; D-Glucose; NH3; Na+; H2O.
Boundary reactions, cytosol, leaves the system: Biomass; glycogen(n-1); S-Adenosyl-4-methylthio-2-oxobutanoate.